Pathway: Alanine, aspartate and glutamate metabolism - Campylobacter jejuni subsp. jejuni 81116
KEGG pathway cju00250
Organism: Campylobacter jejuni subsp. jejuni 81116 (Prokaryotes > Bacteria > Campylobacterota > Campylobacter)
Projected from a reference pathway through KEGG orthologs, so not all of it need apply to this organism.
Class: Metabolism > Amino acid metabolism

Reactions
* L-Glutamate <=> Ammonia + 2-Oxoglutarate. L-Glutamate + NADP+ + H2O <=> 2-Oxoglutarate + Ammonia + NADPH + H+ (R00248, EC 1.4.1.13). Catalysed by glutamate synthase (NADPH) large chain: gltB (C8J_0007); glutamate synthase (NADPH) small chain: gltD (C8J_0008).
* L-Glutamine + 2-Oxoglutarate => L-Glutamate. 2 L-Glutamate + NADP+ <=> L-Glutamine + 2-Oxoglutarate + NADPH + H+ (R00114, EC 1.4.1.13). Catalysed by glutamate synthase (NADPH) large chain: gltB; glutamate synthase (NADPH) small chain: gltD.
* L-Glutamate => L-Glutamine. ATP + L-Glutamate + Ammonia <=> ADP + Orthophosphate + L-Glutamine (R00253, EC 6.3.1.2). Catalysed by glutamine synthetase: glnA (C8J_0666).
* L-Glutamine => Ammonia + L-Glutamate. L-Glutamine + H2O <=> L-Glutamate + Ammonia (R00256, EC 3.5.1.2, 6.3.5.5). Catalysed by carbamoyl-phosphate synthase large subunit: carB (C8J_0255); carbamoyl-phosphate synthase small subunit: carA (C8J_1399); phosphoribosylformylglycinamidine synthase subunit PurQ / glutaminase: purQ (C8J_0478).
* L-Glutamine => Carbamoyl phosphate. 2 ATP + L-Glutamine + HCO3- + H2O <=> 2 ADP + Orthophosphate + L-Glutamate + Carbamoyl phosphate (R00575, EC 6.3.5.5). Catalysed by carbamoyl-phosphate synthase large subunit: carB; carbamoyl-phosphate synthase small subunit: carA.
* L-Glutamine => D-Glucosamine 6-phosphate. L-Glutamine + D-Fructose 6-phosphate <=> L-Glutamate + D-Glucosamine 6-phosphate (R00768, EC 2.6.1.16). Catalysed by glutamine---fructose-6-phosphate transaminase (isomerizing): glmS (C8J_1283).
* L-Glutamine => 5-Phosphoribosylamine. 5-Phosphoribosylamine + Diphosphate + L-Glutamate <=> L-Glutamine + 5-Phospho-alpha-D-ribose 1-diphosphate + H2O (R01072, EC 2.4.2.14). Catalysed by amidophosphoribosyltransferase: purF (C8J_0185).
* (S)-1-Pyrroline-5-carboxylate <=> L-Glutamate. (S)-1-Pyrroline-5-carboxylate + NAD+ + 2 H2O <=> L-Glutamate + NADH + H+ (R00707, EC 1.2.1.88). Catalysed by RHH-type transcriptional regulator, proline utilization regulon repressor / proline dehydrogenase / delta 1-pyrroline-5-carboxylate dehydrogenase: C8J_1406.
* (S)-1-Pyrroline-5-carboxylate <=> L-Glutamate. (S)-1-Pyrroline-5-carboxylate + NADP+ + 2 H2O <=> L-Glutamate + NADPH + H+ (R00708, EC 1.2.1.88). Catalysed by RHH-type transcriptional regulator, proline utilization regulon repressor / proline dehydrogenase / delta 1-pyrroline-5-carboxylate dehydrogenase: C8J_1406.
* L-Aspartate <=> Oxaloacetate. L-Aspartate + 2-Oxoglutarate <=> Oxaloacetate + L-Glutamate (R00355, EC 2.6.1.1). Catalysed by aspartate aminotransferase: aspB (C8J_0713).
* L-Asparagine => L-Aspartate. L-Asparagine + H2O <=> L-Aspartate + Ammonia (R00485, EC 3.5.1.1). Catalysed by L-asparaginase: ansA (C8J_0028).
* L-Aspartate => Fumarate. L-Aspartate <=> Fumarate + Ammonia (R00490, EC 4.3.1.1). Catalysed by aspartate ammonia-lyase: aspA (C8J_0079).
* L-Aspartate <=> D-Aspartate (R00491, EC 5.1.1.13). Catalysed by aspartate racemase: C8J_0077.
* L-Aspartate => N6-(1,2-Dicarboxyethyl)-AMP. GTP + IMP + L-Aspartate <=> GDP + Orthophosphate + N6-(1,2-Dicarboxyethyl)-AMP (R01135, EC 6.3.4.4). Catalysed by adenylosuccinate synthase: purA (C8J_1403).
* N6-(1,2-Dicarboxyethyl)-AMP => Fumarate. N6-(1,2-Dicarboxyethyl)-AMP <=> Fumarate + AMP (R01083, EC 4.3.2.2). Catalysed by adenylosuccinate lyase: purB (C8J_0022).
* L-Aspartate => N-Carbamoyl-L-aspartate. Carbamoyl phosphate + L-Aspartate <=> Orthophosphate + N-Carbamoyl-L-aspartate (R01397, EC 2.1.3.2). Catalysed by aspartate carbamoyltransferase catalytic subunit: pyrB (C8J_1039).
* L-Aspartate => N-(L-Arginino)succinate. ATP + L-Citrulline + L-Aspartate <=> AMP + Diphosphate + N-(L-Arginino)succinate (R01954, EC 6.3.4.5). Catalysed by argininosuccinate synthase: argG (C8J_0621).
* N-(L-Arginino)succinate => Fumarate. N-(L-Arginino)succinate <=> Fumarate + L-Arginine (R01086, EC 4.3.2.1). Catalysed by argininosuccinate lyase: argH (C8J_0868).

Compounds on the reference map, across all species
Ammonia; Pyruvate; L-Glutamate; 2-Oxoglutarate; Oxaloacetate; L-Alanine; Succinate; L-Aspartate; L-Glutamine; Fumarate; L-Asparagine; Citrate; Carbamoyl phosphate; Succinate semialdehyde; 4-Aminobutanoate; D-Glucosamine 6-phosphate; D-Aspartate; N-Carbamoyl-L-aspartate; 2-Oxoglutaramate; N-Acetyl-L-aspartate; 2-Oxosuccinamate; 5-Phosphoribosylamine; N-(L-Arginino)succinate; N6-(1,2-Dicarboxyethyl)-AMP; (S)-1-Pyrroline-5-carboxylate; N-Acetylaspartylglutamate; beta-Citryl-L-glutamate; N-Acetylaspartylglutamylglutamate

Related pathways
* Glycolysis / Gluconeogenesis; Citrate cycle (TCA cycle); Arginine biosynthesis; Purine metabolism; Pyrimidine metabolism; Glycine, serine and threonine metabolism; Monobactam biosynthesis; Lysine biosynthesis; Arginine and proline metabolism; Histidine metabolism; beta-Alanine metabolism; Cyanoamino acid metabolism; D-Amino acid metabolism; Glutathione metabolism; Amino sugar and nucleotide sugar metabolism; Pyruvate metabolism; Glyoxylate and dicarboxylate metabolism; Butanoate metabolism; C5-Branched dibasic acid metabolism; Nicotinate and nicotinamide metabolism; Pantothenate and CoA biosynthesis; Porphyrin metabolism; Nitrogen metabolism
